ModelinRefCondition_glx_c (bgoli/cbmpy-dev): Riboflavin metabolism
Organism: an organism or community that the file does not name
3 reactions.
The model file names no subsystems; reactions are grouped by the subsystem or pathway that their identifiers have in BiGG, VMH, KEGG or MetaCyc, so a group may be only a fragment of its pathway.

- H2O + FMN => Phosphate + Riboflavin in the cytosol. acid phosphatase (FMN) (EC 3.1.3.102, 3.1.3.2), no gene assigned.
- 3 H2O + GTP => 2 H+ + Diphosphate + Formate + 2,5-Diamino-6-hydroxy-4-(5'-phosphoribosylamino)-pyrimidine in the cytosol. GTP cyclohydrolase II, no gene assigned.
- H+ + H2O + 2,5-Diamino-6-hydroxy-4-(5'-phosphoribosylamino)-pyrimidine => Ammonium + 5-Amino-6-(5'-phosphoribosylamino)uracil in the cytosol. diaminohydroxyphosphoribosylaminopyrimidine deaminase, no gene assigned.